SRR9205657.asm1 (Gibbons-Lab/2021_microbiome_course_data): Transport, Outer Membrane Porin
Organism: an organism or community that the file does not name
71 reactions and 5 genes.
The model file names no subsystems; reactions are grouped by the subsystem or pathway that their identifiers have in BiGG, VMH, KEGG or MetaCyc, so a group may be only a fragment of its pathway.

1. (R)-Propane-1,2-diol transport via diffusion (extracellular to periplasm) (12PPDRtex)
   (R)-Propane-1,2-diol [extracellular space] ⇌ (R)-Propane-1,2-diol [periplasm]

2. 3AMP transport via diffusion (extracellular to periplasm) (3AMPtex)
   3 AMP [extracellular space] ⇌ 3 AMP [periplasm]

3. 3CMP transport via diffusion (extracellular to periplasm) (3CMPtex)
   3 CMP [extracellular space] ⇌ 3 CMP [periplasm]

4. LalaDgluMdap (tripeptide) transport via diffusion (extracellular to periplasm) (3PEPTtex)
   L-alanine-D-glutamate-meso-2,6-diaminoheptanedioate [extracellular space] ⇌ L-alanine-D-glutamate-meso-2,6-diaminoheptanedioate [periplasm]

5. Adenine transport via diffusion (extracellular to periplasm) (ADEtex)
   Adenine [extracellular space] ⇌ Adenine [periplasm]

6. AEP transport via diffusion extracellular to periplasm (AEPtex)
   2-Aminoethylphosphonate [extracellular space] ⇌ 2-Aminoethylphosphonate [periplasm]

7. L-alanine transport via diffusion (extracellular to periplasm) (ALAtex)
   L-Alanine [extracellular space] ⇌ L-Alanine [periplasm]

8. L-asparagine transport via diffusion (extracellular to periplasm) (ASNtex)
   L-Asparagine [extracellular space] ⇌ L-Asparagine [periplasm]

9. Arsenite transport via diffusion (extracellular to periplasm) (ASO3tex)
   Arsenite [extracellular space] ⇌ Arsenite [periplasm]

10. Cadmium (Cd+2) transport via diffusion (extracellular to periplasm) (CD2tex)
   Cadmium [extracellular space] ⇌ Cadmium [periplasm]

11. Choline transport via diffusion (extracellular to periplasm) (CHLtex)
   Choline [extracellular space] ⇌ Choline [periplasm]

12. Cellobiose transport transport via diffusion extracellular to periplasm (CLBtex)
   Cellobiose [extracellular space] ⇌ Cellobiose [periplasm]

13. Chloramphenicol transport via diffusion (extracellular to periplasm) (CMtex)
   Chloramphenicol [extracellular space] ⇌ Chloramphenicol [periplasm]

14. CO2 transport via diffusion (extracellular to periplasm) (CO2tex)
   CO2 [extracellular space] ⇌ CO2 [periplasm]
   Genes: none (spontaneous)

15. DAMP transport via diffusion (extracellular to periplasm) (DAMPtex)
   DAMP [extracellular space] ⇌ DAMP [periplasm]

16. 1,5-Diaminopentane transport via diffusion (extracellular to periplasm) (DAPtex)
   1,5-Diaminopentane [extracellular space] ⇌ 1,5-Diaminopentane [periplasm]

17. Decanoate transport via diffusion (extracellular to periplasm) (DCAtex)
   Decanoate (n-C10:0) [extracellular space] ⇌ Decanoate (n-C10:0) [periplasm]

18. DCMP transport via diffusion (extracellular to periplasm) (DCMPtex)
   DCMP [extracellular space] ⇌ DCMP [periplasm]

19. DGMP transport via diffusion (extracellular to periplasm) (DGMPtex)
   DGMP [extracellular space] ⇌ DGMP [periplasm]

20. DIMP transport via diffusion (extracellular to periplasm) (DIMPtex)
   DIMP C10H12N4O7P [extracellular space] ⇌ DIMP C10H12N4O7P [periplasm]

21. Doxorubicin transport via diffusion (extracellular to periplasm) (DOXRBCNtex)
   Doxorubicin [extracellular space] ⇌ Doxorubicin [periplasm]

22. Deoxyribose transport via diffusion extracellular to periplasm (DRIBtex)
   Deoxyribose [extracellular space] ⇌ Deoxyribose [periplasm]

23. DTMP transport via diffusion (extracellular to periplasm) (DTMPtex)
   DTMP [extracellular space] ⇌ DTMP [periplasm]

24. DUMP transport via diffusion (extracellular to periplasm) (DUMPtex)
   DUMP [extracellular space] ⇌ DUMP [periplasm]

25. D-lactate transport via diffusion (extracellular to periplasm) (D_LACtex)
   D-Lactate [extracellular space] ⇌ D-Lactate [periplasm]

26. Iron (II) transport via diffusion (extracellular to periplasm) (FE2tex)
   Fe2+ [extracellular space] ⇌ Fe2+ [periplasm]
   Genes: k141_97_78

27. D-fructose transport via diffusion (extracellular to periplasm) (FRUtex)
   D-Fructose [extracellular space] ⇌ D-Fructose [periplasm]

28. L-fucose transport via diffusion (extracellular to periplasm) (FUCtex)
   L-Fucose [extracellular space] ⇌ L-Fucose [periplasm]

29. Fusidic acid transport via diffusion (extracellular to periplasm) (FUSAtex)
   Fusidic acid [extracellular space] ⇌ Fusidic acid [periplasm]

30. Beta D-galactose transport via diffusion (extracellular to periplasm) (GALBDtex)
   Beta D-Galactose [extracellular space] ⇌ Beta D-Galactose [periplasm]

31. D-galactarte transport via diffusion (extracellular to periplasm) (GALCTtex)
   D-Galactarate [extracellular space] ⇌ D-Galactarate [periplasm]

32. D-glucuronat transport via diffusion (extracellular to periplasm) (GLCURtex)
   D-Glucuronate [extracellular space] ⇌ D-Glucuronate [periplasm]

33. L-glutamine transport via diffusion (extracellular to periplasm) (GLNtex)
   L-Glutamine [extracellular space] ⇌ L-Glutamine [periplasm]

34. Glycerol-3-phosphate transport via diffusion (extracellular to periplasm) (GLYC3Ptex)
   Glycerol 3-phosphate [extracellular space] ⇌ Glycerol 3-phosphate [periplasm]

35. Glycolate transport via diffusion (extracellular to periplasm) (GLYCLTtex)
   Glycolate [extracellular space] ⇌ Glycolate [periplasm]

36. Hydrogen peroxide transport via diffusion (external) (H2O2tex)
   Hydrogen peroxide [extracellular space] ⇌ Hydrogen peroxide [periplasm]
   Genes: none (spontaneous)

37. H2O transport via diffusion (extracellular to periplasm) (H2Otex)
   H2O [extracellular space] ⇌ H2O [periplasm]
   Genes: none (spontaneous)

38. Hydrogen transport via diffusion (extracellular to periplasm) (H2tex)
   Hydrogen [extracellular space] ⇌ Hydrogen [periplasm]
   Genes: k141_106_67 and k141_106_69

39. Hexanoate transport via diffusion (extracellular to periplasm) (HXAtex)
   Hexanoate (n-C6:0) [extracellular space] ⇌ Hexanoate (n-C6:0) [periplasm]

40. L-isoleucine transport via diffusion (extracellular to periplasm) (ILEtex)
   L-Isoleucine [extracellular space] ⇌ L-Isoleucine [periplasm]

41. Indole transport via diffusion (extracellular to periplasm) (INDOLEtex)
   Indole [extracellular space] ⇌ Indole [periplasm]

42. L-alanyl-L-glutamate transport via diffusion (extracellular to periplasm) (LALALGLUtex)
   L-alanine-L-glutamate [extracellular space] ⇌ L-alanine-L-glutamate [periplasm]

43. L-leucine transport via diffusion (extracellular to periplasm) (LEUtex)
   L-Leucine [extracellular space] ⇌ L-Leucine [periplasm]

44. L-Lyxose transport via diffusion (extracellular to periplasm) (LYXtex)
   L-Lyxose [extracellular space] ⇌ L-Lyxose [periplasm]

45. L-lactate transport via diffusion (extracellular to periplasm) (L_LACtex)
   L-Lactate [extracellular space] ⇌ L-Lactate [periplasm]

46. Methanol transport via diffusion (extracellular to periplasm) (MEOHtex)
   Methanol [extracellular space] ⇌ Methanol [periplasm]
   Genes: none (spontaneous)

47. L-methionine transport via diffusion (extracellular to periplasm) (METtex)
   L-Methionine [extracellular space] ⇌ L-Methionine [periplasm]

48. Magnesium (Mg+2) transport via diffusion (extracellular to periplasm) (MG2tex)
   Magnesium [extracellular space] ⇌ Magnesium [periplasm]
   Genes: k141_106_10

49. Ammonia transport via diffusion (extracellular to periplasm) (NH4tex)
   Ammonium [extracellular space] ⇌ Ammonium [periplasm]
   Genes: none (spontaneous)

50. Nitrite transport via diffusion (extracellular to periplasm) (NO2tex)
   Nitrite [extracellular space] ⇌ Nitrite [periplasm]

51. Nitrate transport via diffusion (extracellular to periplasm) (NO3tex)
   Nitrate [extracellular space] ⇌ Nitrate [periplasm]

52. Oxygen transport via diffusion (extracellular to periplasm) (O2tex)
   O2 [extracellular space] ⇌ O2 [periplasm]
   Genes: none (spontaneous)

53. Octanoate transport via diffusion (extracellular to periplasm) (OCTAtex)
   Octanoate (n-C8:0) [extracellular space] ⇌ Octanoate (n-C8:0) [periplasm]

54. Phenethylacetaldehyde transport via diffusion (extracellular to periplasm) (PACALDtex)
   Phenylacetaldehyde [extracellular space] ⇌ Phenylacetaldehyde [periplasm]

55. Phenethylamine transport via diffusion (extracellular to periplasm) (PEAMNtex)
   Phenethylamine [extracellular space] ⇌ Phenethylamine [periplasm]

56. L-Prolinylglycine transport via diffusion (extracellular to periplasm) (PROGLYtex)
   L-Prolinylglycine [extracellular space] ⇌ L-Prolinylglycine [periplasm]

57. L-proline transport via diffusion (extracellular to periplasm) (PROtex)
   L-Proline [extracellular space] ⇌ L-Proline [periplasm]

58. Ribose transport via diffusion (extracellular to periplasm) (RIBtex)
   D-Ribose [extracellular space] ⇌ D-Ribose [periplasm]

59. L-rhamnose transport via diffusion (extracellular to periplasm) (RMNtex)
   L-Rhamnose [extracellular space] ⇌ L-Rhamnose [periplasm]

60. Selenate transport via diffusion (extracellular to periplasm) (SELtex)
   Selenate [extracellular space] ⇌ Selenate [periplasm]

61. L-serine transport via diffusion (extracellular to periplasm) (SERtex)
   L-Serine [extracellular space] ⇌ L-Serine [periplasm]

62. Sulfite transport via diffusion (extracellular to periplasm) (SO3tex)
   Sulfite [extracellular space] ⇌ Sulfite [periplasm]

63. Sulfate transport via diffusion (extracellular to periplasm) (SO4tex)
   Sulfate [extracellular space] ⇌ Sulfate [periplasm]
   Genes: k141_123_101

64. L-threonine transport via diffusion (extracellular to periplasm) (THRtex)
   L-Threonine [extracellular space] ⇌ L-Threonine [periplasm]

65. Trehalose transport via diffusion (extracellular to periplasm) (TREtex)
   Trehalose [extracellular space] ⇌ Trehalose [periplasm]

66. Thiosulfate transport via diffusion (extracellular to periplasm) (TSULtex)
   Thiosulfate [extracellular space] ⇌ Thiosulfate [periplasm]

67. Tetracycline transport via diffusion (extracellular to periplasm) (TTRCYCtex)
   Tetracycline [extracellular space] ⇌ Tetracycline [periplasm]

68. UDP-N-acetyl-D-glucosamine transport via diffusion (extracellular to periplasm) (UACGAMtex)
   UDP-N-acetyl-D-glucosamine [extracellular space] ⇌ UDP-N-acetyl-D-glucosamine [periplasm]

69. L-valine transport via diffusion (extracellular to periplasm) (VALtex)
   L-Valine [extracellular space] ⇌ L-Valine [periplasm]

70. XMP transport via diffusion (extracellular to periplasm) (XMPtex)
   Xanthosine 5'-phosphate [extracellular space] ⇌ Xanthosine 5'-phosphate [periplasm]

71. D-xylose transport via diffusion (extracellular to periplasm) (XYLtex)
   D-Xylose [extracellular space] ⇌ D-Xylose [periplasm]

Genes: k141_97_78, k141_106_67, k141_106_69, k141_106_10, k141_123_101